AGORA2 Bacillus cereus BAG2O 2: Reactions with no subsystem
Organism: Bacillus cereus BAG2O 2
29 reactions and 70 genes.

1. ATP synthase (four protons for one ATP), EC 3.6.3.14
   ADP [cytosol] + 4 H+ [extracellular space] + phosphate [cytosol] -> ATP [cytosol] + H2O [cytosol] + 3 H+ [cytosol]
   Genes: (ICQ_RS25290 or ICQ_RS22625 or ICQ_RS04180 or ICQ_RS15515) and ICQ_RS25260 and unknown gene and (ICQ_RS25250 or WP_000847214.1) and ICQ_RS25265 and unknown genes and ICQ_RS25255 and ICQ_RS25270

2. cytochrome oxidase bd (ubiquinol-8: 2 protons), EC 1.10.3.14
   2 H+ [cytosol] + 0.5 O2 [cytosol] + Ubiquinol-8 [cytosol] -> H2O [cytosol] + 2 H+ [extracellular space] + Ubiquinone-8 [cytosol]
   Genes: 1053177.3.1735_17.peg or 1053177.3.1736_19.peg or 1053177.3.4658_17.peg or 1053177.3.4659_19.peg or 1053177.3.5075_17.peg or 1053177.3.5076_19.peg

3. menaquinol oxidase (7:2 protons), EC 1.10.3.12
   4 H+ [cytosol] + Menaquinol 7 [cytosol] + 0.5 O2 [cytosol] -> H2O [cytosol] + 4 H+ [extracellular space] + Menaquinone 7 [cytosol]
   Genes: ICQ_RS02880 and ICQ_RS02875 and ICQ_RS02890 and ICQ_RS02885

4. Cytochrome-c reductase (menaquinol 7: 3 protons), EC 1.10.2.2
   2 Ferricytochrome c [cytosol] + H+ [cytosol] + Menaquinol 7 [cytosol] <-> 2 Ferrocytochrome C [cytosol] + 3 H+ [extracellular space] + Menaquinone 7 [cytosol]
   Genes: ICQ_RS06805 and ICQ_RS06800 and ICQ_RS06795

5. cytochrome-c oxidase (2 protons), EC 1.9.3.1
   2 Ferrocytochrome C + 2 H+ + 0.5 O2 -> 2 Ferricytochrome c + H2O  (cytosol)
   Genes: ICQ_RS18560 or ICQ_RS18545 or ICQ_RS18555 or ICQ_RS18550

6. cytochrome-c oxidase (H+/e- = 2), EC 1.9.3.1
   2 Ferrocytochrome C [cytosol] + 6 H+ [cytosol] + 0.5 O2 [cytosol] -> 2 Ferricytochrome c [cytosol] + H2O [cytosol] + 4 H+ [extracellular space]
   Genes: ICQ_RS18560 and ICQ_RS18545 and ICQ_RS18555 and ICQ_RS18550

7. FMNH2-dependent monooxygenase, EC 1.14.14.5
   Reduced FMN + Isethionic acid + O2 -> FMN + glycolaldehyde + H2O + H+ + Sulfite  (cytosol)
   Genes: ICQ_RS13535 or WP_000404867.1

8. FMNH2-dependent monooxygenase (methanesulfonate), EC 1.14.14.34, 1.14.14.5, 1.14.14.
   Reduced FMN + methanesulfonate + O2 -> formaldehyde + FMN + H2O + H+ + Sulfite  (cytosol)
   Genes: WP_000404867.1 or ICQ_RS13535

9. FMNH2-dependent monooxygenase (ethanesulfonate)
   ethanesulfonate + Reduced FMN + O2 -> Acetaldehyde + FMN + H2O + H+ + Sulfite  (cytosol)
   Genes: ICQ_RS13535 or WP_000404867.1

10. FMNH2-dependent monooxygenase (butanesulfonate), EC 1.14.14.5
   butanesulfonate + Reduced FMN + O2 -> Butanal + FMN + H2O + H+ + Sulfite  (cytosol)
   Genes: WP_000404867.1 or ICQ_RS13535

11. FMN-dependent monooxygenase (hexanesulfonate)
   Reduced FMN + hexanesulfonate + O2 -> FMN + H2O + H+ + hexanal + Sulfite  (cytosol)
   Genes: WP_000404867.1 or ICQ_RS13535

12. FMNH2-dependent monooxygenase (sulfoacetate)
   Reduced FMN + O2 + sulfoacetate -> FMN + glyoxylate + H2O + H+ + Sulfite  (cytosol)
   Genes: ICQ_RS13535 or WP_000404867.1

13. Fe2 NAD oxidoreductase
   2 Fe2+ + H+ + NAD+ <-> 2 Fe3+ + NADH  (cytosol)
   Genes: ICQ_RS08940 or ICQ_RS23975

14. bio1
   0.0079397 10-Formyltetrahydrofolate + 0.0079397 2-Demethylmenaquinone 8 + 0.0079397 5-Methyltetrahydrofolate + 0.0079397 acyl carrier protein + 0.0018061 Peptidoglycan polymer (n subunits) + 0.0079397 Adenosylcobalamin + 0.0018061 Anteisoheptadecanoyllipoteichoic acid (n=24), linked, unsubstituted + 0.0018061 Anteisoheptadecanoyllipoteichoic acid (n=24), linked, N-acetyl-D-glucosamine + 0.0018061 Anteisoheptadecanoyllipoteichoic acid (n=24), linked, D-alanine substituted + 0.0018061 Anteisoheptadecanoyllipoteichoic acid (n=24), linked, glucose substituted + 0.26756 L-alanine + 0.0079397 S-Adenosyl-L-methionine + 0.1934 L-arginine + 0.14833 L-asparagine + 0.14833 L-aspartate + 41.2914 ATP + 0.0079397 calcium(2+) + 0.0079397 Chloride + 0.0085871 cardiolipin (tetraoctadecanoyl, n-C18:0) + 0.0085871 cardiolipin (14-methyl-hexadecanoyl, anteiso-C17) + 0.0085871 cardiolipin (15-methyl-hexadecanoyl, iso-C17) + 0.0079397 CoA + 0.0079397 Co2+ + 0.026124 CTP + 0.0079397 Cu2+ + 0.056954 L-cysteine + 0.017363 dATP + 0.0095146 dCTP + 0.0095146 dGTP + DNA replication + 0.017363 dTTP + 0.0079397 FAD + 0.0079397 Fe2+ + 0.0079397 Fe3+ + 0.261 L-glutamine + 0.261 L-glutamate + 0.40933 Glycine + 0.0018061 glycerol teichoic acid (n=45), linked, unsubstituted + 0.0018061 glycerol teichoic acid (n=45), linked, D-ala substituted + 0.0018061 glycerol teichoic acid (n=45), linked, glucose substituted + 0.0079397 Reduced glutathione + 0.042403 GTP + 41.257 H+ + 0.081948 L-histidine + 0.0018061 Isoheptadecanoyllipoteichoic acid (n=24), linked, unsubstituted + 0.0018061 Isoheptadecanoyllipoteichoic acid (n=24), linked, N-acetyl-D-glucosamine + 0.0018061 Isoheptadecanoyllipoteichoic acid (n=24), linked, D-alanine substituted + 0.0018061 Isoheptadecanoyllipoteichoic acid (n=24), linked, glucose substituted + 0.27043 L-isoleucine + 0.0079397 potassium + 0.34746 L-leucine + 0.3237 L-lysine + 0.1135 L-methionine + 0.0079397 magnesium + 0.0079397 Mn2+ + 0.0079397 Menaquinone 8 + 0.0079397 NAD+ + 0.0079397 NADP+ + 0.0085871 phosphatidylethanolamine (dioctadecanoyl, n-C18:0) + 0.0085871 Phosphatidylethanolamine (14-methyl-hexadecanoyl, anteiso-C17) + 0.0085871 Phosphatidylethanolamine (15-methyl-hexadecanoyl, iso-C17) + 0.0085871 Phosphatidylglycerol (dioctadecanoyl, n-C18:0) + 0.0085871 Phosphatidylglycerol (14-methyl-hexadecanoyl, anteiso-C17) + 0.0085871 Phosphatidylglycerol (15-methyl-hexadecanoyl, iso-C17) + 0.17619 L-phenylalanine + 0.0079397 Protoheme + 0.16103 L-proline + Protein biosynthesis + 0.0079397 Putrescine + 0.0079397 Pyridoxal 5-phosphate + 0.0079397 Ubiquinone-8 + 0.0079397 Riboflavin + RNA transcription + 0.21675 L-serine + 0.0079397 Siroheme + 0.0079397 sulfate + 0.0079397 Spermidine + 0.0018061 Stearoyllipoteichoic acid (n=24), linked, unsubstituted + 0.0018061 Stearoyllipoteichoic acid (n=24), linked, N-acetyl-D-glucosamine + 0.0018061 Stearoyllipoteichoic acid (n=24), linked, D-alanine substituted + 0.0018061 Stearoyllipoteichoic acid (n=24), linked, glucose substituted + 0.0018061 minor teichoic acid (acetylgalactosamine glucose phosphate, n=30) + 0.0079397 5,6,7,8-Tetrahydrofolate + 0.0079397 Thiamine diphosphate + 0.18684 L-threonine + 0.054496 L-tryptophan + 0.11104 L-tyrosine + 0.0018061 Undecaprenyl diphosphate + 0.001806 UDP-D-glucuronate + 0.028225 UTP + 0.30772 L-valine + 0.0079397 Zinc -> 0.0072242 Peptidoglycan polymer (n-1 subunits) + 41.257 ADP + 0.0079397 apoprotein + Produced biomass + 0.0079397 Cobinamide + 0.0079397 5,6-Dimethylbenzimidazole + 45.354 H2O + 41.2491 phosphate + 0.1849 Diphosphate  (cytosol)

15. flavin reductase (NAD), EC 1.5.1.36, 1.5.1.41
   H+ + NADH + Riboflavin -> NAD+ + Reduced riboflavin  (cytosol)
   Genes: ICQ_RS19770

16. frdo, EC 1.18.1.2
   Reduced ferredoxin + NADP+ -> Oxidized ferredoxin + H+ + NADPH  (cytosol)
   Genes: WP_000829781.1 or WP_001078288.1

17. hydrogenase (ubiquinone-8: 2 protons), EC 1.12.99.6
   Hydrogen [cytosol] + 2 H+ [cytosol] + Ubiquinone-8 [cytosol] -> 2 H+ [extracellular space] + Ubiquinol-8 [cytosol]
   Genes: (WP_000381963.1 or ICQ_RS08605 or WP_001286179.1 or WP_000448866.1 or ICQ_RS22780 or ICQ_RS24835) and unknown genes

18. NADH dehydrogenase (ubiquinone-8 ), EC 1.6.5.3
   H+ + NADH + Ubiquinone-8 -> NAD+ + Ubiquinol-8  (cytosol)
   Genes: (WP_000215895.1 or WP_000856608.1 or ICQ_RS05430 or WP_000952880.1 or WP_000682063.1 or ICQ_RS23455 or ICQ_RS23395 or ICQ_RS24065) or ICQ_RS14570

19. NADH dehydrogenase (ubiquinone-8 & 3.5 protons), EC 1.6.5.3
   4.5 H+ [cytosol] + NADH [cytosol] + Ubiquinone-8 [cytosol] -> 3.5 H+ [extracellular space] + NAD+ [cytosol] + Ubiquinol-8 [cytosol]
   Genes: ICQ_RS09000 or (ICQ_RS25200 and unknown genes and ICQ_RS25205 and ICQ_RS25230 and ICQ_RS25195 and unknown gene and ICQ_RS25225 and unknown gene and ICQ_RS25210 and ICQ_RS25185 and ICQ_RS25180 and ICQ_RS25175 and ICQ_RS25190)

20. NADH dehydrogenase (demethylmenaquinone-8 & 2.8 protons), EC 1.6.5.3
   2-Demethylmenaquinone 8 [cytosol] + 3.8 H+ [cytosol] + NADH [cytosol] -> 2-Demethylmenaquinol 8 [cytosol] + 2.8 H+ [extracellular space] + NAD+ [cytosol]
   Genes: ICQ_RS09000

21. NADH dehydrogenase (demethylmenaquinone-8 & 0 protons), EC 1.6.5.3
   2-Demethylmenaquinone 8 + H+ + NADH -> 2-Demethylmenaquinol 8 + NAD+  (cytosol)
   Genes: (ICQ_RS23395 or ICQ_RS23455 or ICQ_RS24065 or WP_000215895.1 or WP_000856608.1 or WP_000952880.1 or WP_000682063.1 or ICQ_RS05430) or ICQ_RS14570

22. Nitrate reductase (Ubiquinol-8), EC 1.7.99.4
   2 H+ [cytosol] + Nitrate [cytosol] + Ubiquinol-8 [cytosol] -> H2O [cytosol] + 2 H+ [extracellular space] + Nitrite [cytosol] + Ubiquinone-8 [cytosol]
   Genes: 1053177.3.1921_1.peg or 1053177.3.1922_2.peg or 1053177.3.1923_4.peg or 1053177.3.1924_3.peg

23. nitrite Reductase (NADH), EC 1.7.1.15
   5 H+ + 3 NADH + Nitrite -> 2 H2O + 3 NAD+ + Ammonium  (cytosol)
   Genes: 1053177.3.1936_52.peg or 1053177.3.1937_49.peg

24. Nitrite reductase (NADP), EC 1.7.1.4
   5 H+ + 3 NADPH + Nitrite -> 2 H2O + 3 NADP+ + Ammonium  (cytosol)
   Genes: 1053177.3.1936_52.peg or 1053177.3.1937_49.peg

25. Cytochrome oxidase, proton pump (Menaquinol), EC 1.10.3.12
   4 H+ [cytosol] + Menaquinol 8 [cytosol] + 0.5 O2 [cytosol] -> H2O [cytosol] + 4 H+ [extracellular space] + Menaquinone 8 [cytosol]
   Genes: 1053177.3.3800_8.peg or 1053177.3.3801_7.peg or 1053177.3.3802_6.peg or 1053177.3.3803_5.peg

26. NADH dehydrogenase (menaquinone-8 & 0 protons), EC 1.6.5.3
   H+ + Menaquinone 8 + NADH -> Menaquinol 8 + NAD+  (cytosol)
   Genes: (ICQ_RS23395 or ICQ_RS23455 or ICQ_RS24065 or WP_000215895.1 or WP_000856608.1 or WP_000682063.1 or WP_000952880.1 or ICQ_RS05430) or ICQ_RS14570

27. cytochrome oxidase bd (menaquinol-8: 2 protons), EC 1.10.3.12
   2 H+ [cytosol] + Menaquinol 8 [cytosol] + 0.5 O2 [cytosol] -> H2O [cytosol] + 2 H+ [extracellular space] + Menaquinone 8 [cytosol]
   Genes: 1053177.3.1735_17.peg or 1053177.3.1736_19.peg or 1053177.3.4658_17.peg or 1053177.3.4659_19.peg or 1053177.3.5075_17.peg or 1053177.3.5076_19.peg

28. NADH dehydrogenase (menaquinone-8 & 2 protons), EC 1.6.5.3
   3 H+ [cytosol] + Menaquinone 8 [cytosol] + NADH [cytosol] -> 2 H+ [extracellular space] + Menaquinol 8 [cytosol] + NAD+ [cytosol]
   Genes: ICQ_RS09000

29. Nitrate reductase (Menaquinol-8), EC 1.7.99.4
   2 H+ [cytosol] + Menaquinol 8 [cytosol] + Nitrate [cytosol] -> H2O [cytosol] + 2 H+ [extracellular space] + Menaquinone 8 [cytosol] + Nitrite [cytosol]
   Genes: 1053177.3.1921_1.peg or 1053177.3.1922_2.peg or 1053177.3.1923_4.peg or 1053177.3.1924_3.peg